Model Exported from COBRA Toolbox (emilpaulitz/PCM): Ubiquinone and other terpenoid-quinone biosynthesis
Organism: an organism or community that the file does not name
18 reactions and 14 genes.

- [PR010401] Phytyl_diphosphate + Homogentisate => CO2, carbon dioxide + Diphosphate, Pyrophosphate + 2-Methyl-6-phytylquinol in the chloroplast. phytyl-diphosphate:homogentisate phytyltransferase (decarboxylating) (EC 2.5.1.115), encoded by At2g18950. Imported from aragem model, gpr from Uniprot
- S-Adenosylmethionine + 2-Methyl-6-phytylquinol <=> Adenosylhomocysteine + H+, proton + 2,3-Dimethyl-5-phytylquinol in the chloroplast. S-adenosyl-L-methionine:2-methyl-6-phytyl-1,4-benzoquinol C3-methyltransferase (EC 2.1.1.295), encoded by At3g63410.
- S-Adenosylmethionine + Demethylphylloquinol <=> Adenosylhomocysteine + H+, proton + Phylloquinol in the chloroplast. S-adenosyl-L-methionine:2-phytyl-1,4-naphthoquinol C-methyltransferase (EC 2.1.1.329), encoded by At1g23360.
- 2 H+, proton + Chorismate <=> Isochorismate in the chloroplast. chorismate hydroxymutase (EC 5.4.4.2), encoded by At1g18870 or At1g74710.
- alpha-Ketoglutarate, 2-Oxoglutarate + 2 H+, proton + Isochorismate => CO2, carbon dioxide + 2-Succinyl-5-enolpyruvyl-6-hydroxy-3-cyclohexene-1-carboxylate in the chloroplast. 2-succinyl-5-enolpyruvyl-6-hydroxy-3-cyclohexene-1-carboxylate synthase (EC 2.2.1.9), encoded by At1g68890/At1g68900. Imported from aragem model, gpr from Uniprot
- 2-Succinyl-5-enolpyruvyl-6-hydroxy-3-cyclohexene-1-carboxylate => Pyruvate + H+, proton + (1R,6R)-6-Hydroxy-2-succinylcyclohexa-2,4-diene-1-carboxylate in the chloroplast. 2-succinyl-6-hydroxy-2,4-cyclohexadiene-1-carboxylate synthase (EC 4.2.99.20), encoded by At1g68890/At1g68900. Imported from aragem model, gpr from Uniprot
- Adenosine 5-triphosphate + CoA + 3 H+, proton + 2-Succinylbenzoate => Diphosphate, Pyrophosphate + Adenosine 5-monophosphate + 2-Succinylbenzoyl-CoA in the chloroplast. O-succinylbenzoate:CoA ligase (AMP-forming) (EC 6.2.1.26), encoded by At1g30520. Imported from aragem model, gpr from Uniprot
- 2-Succinylbenzoyl-CoA => H2O, water + 1,4-Dihydroxy-2-naphthoyl-CoA in the chloroplast. 4-(2-carboxyphenyl)-4-oxobutanoyl-CoA dehydratase (cyclizing) (EC 4.1.3.36), encoded by GRMZM2G060156_T01.CDS or GRMZM2G060156_T02.CDS. Evidence and GPR from Uniprot or BRENDA
- NADPH + H+, proton + 2-Phytyl-1,4-naphthoquinone <=> NADP+ + Demethylphylloquinol in the chloroplast. NADPH:demethylphylloquinone oxidoreductase (EC 1.6.5.12), encoded by At5g08740.
- S-Adenosylmethionine + 6-Geranylgeranyl-2-methylbenzene-1,4-diol <=> Adenosylhomocysteine + H+, proton + 6-Geranylgeranyl-2,3-dimethylbenzene-1,4-diol in the chloroplast. S-adenosyl-L-methionine:6-geranylgeranyl-2-methylbenzene-1,4-diol C3-methyltransferase (EC 2.1.1.295), encoded by At3g63410.
- NADH + H+, proton + Phylloquinone => NAD+ + Phylloquinol in the chloroplast. NADH:phylloquinone oxidoreductase (EC 1.6.5.2), no gene assigned. Evidence and GPR from Uniprot or BRENDA
- (1R,6R)-6-Hydroxy-2-succinylcyclohexa-2,4-diene-1-carboxylate => H2O, water + 2-Succinylbenzoate in the chloroplast. (1R,6R)-6-hydroxy-2-succinylcyclohexa-2,4-diene-1-carboxylate hydrolyase (2-succinylbenzoate-forming) (EC 4.2.1.113), encoded by At1g68890/At1g68900. Imported from aragem model, gpr from Uniprot
- 2,3-Dimethyl-5-phytylquinol <=> gamma-Tocopherol in the chloroplast. gamma-tocopherol lyase (decyclizing) (EC 5.5.1.24), encoded by At4g32770.
- S-Adenosylmethionine + gamma-Tocopherol => Adenosylhomocysteine + H+, proton + alpha-Tocopherol in the chloroplast. S-adenosyl-L-methionine:gamma-tocopherol 5-O-methyltransferase (EC 2.1.1.95), encoded by At1g64970. Imported from aragem model, gpr from Uniprot
- 2-Methyl-6-phytylquinol <=> delta-Tocopherol in the chloroplast. delta-tocopherol lyase (decyclizing) (EC 5.5.1.24), encoded by At4g32770.
- S-Adenosylmethionine + delta-Tocopherol => Adenosylhomocysteine + H+, proton + beta-Tocopherol in the chloroplast. S-adenosyl-L-methionine:delta-tocopherol 5-O-methyltransferase (EC 2.1.1.95), encoded by At1g64970. Imported from aragem model, gpr from Uniprot
- Geranylgeranyl_diphosphate + Homogentisate => CO2, carbon dioxide + Diphosphate, Pyrophosphate + 6-Geranylgeranyl-2-methylbenzene-1,4-diol in the chloroplast. geranylgeranyl-diphosphate:homogentisate geranylgeranyltransferase (EC 2.5.1.116), encoded by Os06g0646900. Imported from aragem model, gpr from Uniprot
- [PR010401] Phytyl_diphosphate + 2-Carboxy-1,4-naphthoquinone => CO2, carbon dioxide + Diphosphate, Pyrophosphate + 2-Phytyl-1,4-naphthoquinone in the chloroplast. phytyl-diphosphate:2-carboxy-1,4-naphthoquinone phytyltransferase (EC 2.5.1.130), encoded by At1g60600. Evidence and GPR from Uniprot or BRENDA

Genes: At1g64970, At2g18950, At3g63410, At4g32770, At1g23360, At1g18870, At1g74710, At1g68890/At1g68900, At1g30520, Os06g0646900, At5g08740, At1g60600, GRMZM2G060156_T01.CDS, GRMZM2G060156_T02.CDS